A KEGG organism pathway
Organism: Salmonella enterica subsp. enterica serovar Agona 24249 (Prokaryotes > Bacteria > Enterobacteria > Salmonella) (part 8 of 9)
Projected from a reference pathway through KEGG orthologs, so not all of it need apply to this organism.

Further reactions:
  3,4-Dihydroxyphenylacetaldehyde <=> 3,4-Dihydroxyphenylacetate. 3,4-Dihydroxyphenylacetaldehyde + NAD+ + H2O <=> 3,4-Dihydroxyphenylacetate + NADH + H+ (R03300, EC 1.2.1.39). Catalysed by phenylacetaldehyde dehydrogenase: Q786_15195.
  3-Hydroxyanthranilate <=> Cinnavalininate. 2 3-Hydroxyanthranilate + 4 Oxygen <=> Cinnavalininate + 2 Superoxide + 2 Hydrogen peroxide + 2 H+ (R02670, EC 1.11.1.21, 1.11.1.6). Catalysed by catalase: katE (Q786_08665); catalase-peroxidase: Q786_20165.
  Nicotinate D-ribonucleotide <=> Nicotinate. Nicotinate D-ribonucleotide + Diphosphate + ADP + Orthophosphate <=> Nicotinate + 5-Phospho-alpha-D-ribose 1-diphosphate + ATP + H2O + H+ (R01724, EC 6.3.4.21). Catalysed by nicotinate phosphoribosyltransferase: Q786_04695.
  Nicotinate <=> Nicotinamide. Nicotinamide + H2O <=> Nicotinate + Ammonia (R01268, EC 3.5.1.19). Catalysed by nicotinamidase/pyrazinamidase: Q786_08790.
  Nicotinate D-ribonucleotide <=> Deamino-NAD+. Deamino-NAD+ + H2O <=> AMP + Nicotinate D-ribonucleotide (R03004, EC 3.6.1.22, 3.6.1.9). Catalysed by NAD+ diphosphatase: nudC (Q786_20405); nucleoside triphosphate diphosphatase: mazG.
  Nicotinate D-ribonucleotide <=> Nicotinate D-ribonucleoside. Nicotinate D-ribonucleotide + H2O <=> Nicotinate D-ribonucleoside + Orthophosphate (R03346, EC 3.1.3.5). Catalysed by 5'-nucleotidase: Q786_03350; 5'/3'-nucleotidase: surE; 5'-nucleotidase / UDP-sugar diphosphatase: ushA.
  Nicotinate D-ribonucleoside <=> Nicotinate. Nicotinate D-ribonucleoside + Orthophosphate <=> Nicotinate + alpha-D-Ribose 1-phosphate + H+ (R02295, EC 2.4.2.1). Catalysed by purine-nucleoside phosphorylase: Q786_11965; purine-nucleoside phosphorylase: deoD.
  NAD+ <=> NADP+. ATP + NAD+ <=> ADP + NADP+ (R00104, EC 2.7.1.23). Catalysed by NAD+ kinase: ppnK (Q786_13005).
  NAD+ <=> NADP+. NADPH + NAD+ <=> NADP+ + NADH (R00112, EC 1.6.1.1). Catalysed by NAD(P) transhydrogenase: Q786_20225.
  NAD+ <=> Nicotinamide. NAD+ + Histone N6-acetyl-L-lysine + H2O <=> Nicotinamide + Histone-L-lysine + O-Acetyl-ADP-ribose + H+ (R10633, EC 2.3.1.286). Catalysed by NAD-dependent protein deacetylase/lipoamidase: Q786_09155.
  NAD+ <=> Nicotinamide. NAD+ + Protein N6-acetyl-L-lysine + H2O <=> Nicotinamide + Protein lysine + O-Acetyl-ADP-ribose + H+ (R10634, EC 2.3.1.286). Catalysed by NAD-dependent protein deacetylase/lipoamidase: Q786_09155.
  NAD+ <=> NADP+. NADPH + NAD+ + H+ <=> NADP+ + NADH + H+ (R13176, EC 7.1.1.1). Catalysed by proton-translocating NAD(P)+ transhydrogenase subunit alpha: pntA (Q786_07855); proton-translocating NAD(P)+ transhydrogenase subunit beta: pntB (Q786_07850).
  dGDP <=> dGTP. dGTP + Pyruvate <=> dGDP + Phosphoenolpyruvate (R01858, EC 2.7.1.40). Catalysed by pyruvate kinase: Q786_05760, Q786_08365.
  dGDP <=> dGMP. ATP + dGMP <=> ADP + dGDP (R02090, EC 2.7.4.8). Catalysed by guanylate kinase: gmk.
  dCDP <=> dCMP. ATP + dCMP <=> ADP + dCDP (R01665, EC 2.7.4.25). Catalysed by CMP/dCMP kinase: cmk.
  2-(alpha-D-Mannosyl)-3-phosphoglycerate <=> 2-O-(alpha-D-Mannosyl)-D-glycerate. 2-(alpha-D-Mannosyl)-3-phosphoglycerate + H2O <=> 2-O-(alpha-D-Mannosyl)-D-glycerate + Orthophosphate (R05790, EC 3.1.3.70). Catalysed by mannosyl-3-phosphoglycerate phosphatase: Q786_05285.
  L-Alanine <=> D-Alanine (R00401, EC 5.1.1.1). Catalysed by alanine racemase: Q786_06175, alr (Q786_20840).
  Formate <=> CO2. Formate + NAD+ <=> H+ + CO2 + NADH (R00519, EC 1.17.1.9). Catalysed by formate dehydrogenase iron-sulfur subunit: Q786_19790; formate dehydrogenase subunit gamma: Q786_19785.
  L-Citrulline <=> L-Arginine. L-Arginine + H2O <=> L-Citrulline + Ammonia (R00552, EC 3.5.3.6). Catalysed by arginine deiminase: Q786_22005.
  L-Arginine <=> D-Arginine (R00567, EC 5.1.1.10). Catalysed by amino-acid racemase: Q786_14585.
  Indole <=> L-Tryptophan. L-Serine + Indole <=> L-Tryptophan + H2O (R00674, EC 4.2.1.20). Catalysed by tryptophan synthase alpha chain: Q786_06555; tryptophan synthase beta chain: Q786_06560.
  3-Dehydroshikimate <=> Shikimate. Shikimate + NAD+ <=> 3-Dehydroshikimate + NADH + H+ (R06847, EC 1.1.1.282). Catalysed by quinate/shikimate dehydrogenase: Q786_08455.
  Pyridoxal phosphate <=> Pyridoxamine phosphate. Pyridoxamine phosphate + H2O + Oxygen <=> Pyridoxal phosphate + Ammonia + Hydrogen peroxide (R00277, EC 1.4.3.5). Catalysed by pyridoxamine 5'-phosphate oxidase: Q786_08015.
  Pyridoxamine phosphate <=> Pyridoxamine. ATP + Pyridoxamine <=> ADP + Pyridoxamine phosphate (R02493, EC 2.7.1.35). Catalysed by pyridoxine kinase: Q786_08005, pdxK.
  D-Glucono-1,5-lactone <=> D-Glucose. D-Glucose + Ubiquinone <=> D-Glucono-1,5-lactone + Ubiquinol (R06620, EC 1.1.5.2). Catalysed by quinoprotein glucose dehydrogenase: Q786_00895.
  D-Gluconic acid <=> 6-Phospho-D-gluconate. ATP + D-Gluconic acid <=> ADP + 6-Phospho-D-gluconate (R01737, EC 2.7.1.12). Catalysed by gluconokinase: gntK (Q786_17280), idnK (Q786_22095).
  2-Dehydro-3-deoxy-D-gluconate <=> (4S)-4,6-Dihydroxy-2,5-dioxohexanoate. 2-Dehydro-3-deoxy-D-gluconate + NAD+ <=> (4S)-4,6-Dihydroxy-2,5-dioxohexanoate + NADH + H+ (R01542, EC 1.1.1.127). Catalysed by 2-dehydro-3-deoxy-D-gluconate 5-dehydrogenase: Q786_14595.
  O-Phospho-L-serine <=> L-Cysteine. O-Phospho-L-serine + Hydrogen sulfide <=> L-Cysteine + Orthophosphate (R07274, EC 2.5.1.47). Catalysed by cysteine synthase: Q786_02260.
  Thiamine <=> Thiamin monophosphate. ATP + Thiamine <=> ADP + Thiamin monophosphate (R02134, EC 2.7.1.89). Catalysed by thiamine kinase: thiK (Q786_09220).
  Thymine <=> Thymidine. Thymidine + Orthophosphate <=> Thymine + 2-Deoxy-D-ribose 1-phosphate (R01570, EC 2.4.2.2, 2.4.2.4). Catalysed by thymidine phosphorylase: Q786_22620; purine/pyrimidine-nucleoside phosphorylase: Q786_01925.
  Thymidine <=> dTMP. ATP + Thymidine <=> ADP + dTMP (R01567, EC 2.7.1.21). Catalysed by thymidine kinase: Q786_06440.
  dTTP <=> dTMP. dTTP + H2O <=> dTMP + Diphosphate (R11323, EC 3.6.1.9, 3.6.1.-). Catalysed by nucleoside triphosphate diphosphatase: mazG; nucleoside triphosphate pyrophosphatase: Q786_16440.
  dTMP <=> Thymine. dTMP + H2O <=> Thymine + 2-Deoxy-D-ribose 1-phosphate (R12956, EC 3.2.2.10). Catalysed by pyrimidine/purine-5'-nucleotide nucleosidase: Q786_14350.
  Thymidine <=> dTMP. dTMP + H2O <=> Thymidine + Orthophosphate (R01569, EC 3.1.3.5, 3.1.3.89, 3.1.3.-). Catalysed by 5'-nucleotidase: Q786_03350; 5'/3'-nucleotidase: surE; 5'-deoxynucleotidase: Q786_11505; pyrimidine 5'-nucleotidase: Q786_22575; 5'-nucleotidase / UDP-sugar diphosphatase: ushA.
  7,8-Diaminononanoate <=> 8-Amino-7-(carboxyamino)nonanoate. 7,8-Diaminononanoate + CO2 <=> 8-Amino-7-(carboxyamino)nonanoate (R12933, EC 6.3.3.3). Catalysed by dethiobiotin synthetase: bioD, Q786_07800.
  3-Hydroxypimeloyl-CoA <=> 3-Oxopimeloyl-CoA. 3-Hydroxypimeloyl-CoA + NAD+ <=> 3-Oxopimeloyl-CoA + NADH + H+ (R05305, EC 1.1.1.35). Catalysed by 3-hydroxyacyl-CoA dehydrogenase / enoyl-CoA hydratase / 3-hydroxybutyryl-CoA epimerase: Q786_11790; 3-hydroxyacyl-CoA dehydrogenase / enoyl-CoA hydratase / 3-hydroxybutyryl-CoA epimerase / enoyl-CoA isomerase: Q786_19525.
  3-Oxopimeloyl-CoA <=> Glutaryl-CoA. 3-Oxopimeloyl-CoA + CoA <=> Glutaryl-CoA + Acetyl-CoA (R05586, EC 2.3.1.16). Catalysed by acetyl-CoA acyltransferase: fadI, fadA.
  Biotin <=> Biotinyl-5'-AMP. ATP + Biotin <=> Diphosphate + Biotinyl-5'-AMP (R01074, EC 6.3.4.15). Catalysed by BirA family transcriptional regulator, biotin operon repressor / biotin---[acetyl-CoA-carboxylase] ligase: Q786_20285.
  Biotinyl-5'-AMP <=> Holo-[carboxylase]. Biotinyl-5'-AMP + Apo-[carboxylase] <=> AMP + Holo-[carboxylase] (R05145, EC 6.3.4.15). Catalysed by BirA family transcriptional regulator, biotin operon repressor / biotin---[acetyl-CoA-carboxylase] ligase: Q786_20285.
  Allantoate <=> (S)-Ureidoglycine. Allantoate + H2O <=> (S)-Ureidoglycine + Ammonia + CO2 (R02423, EC 3.5.3.9). Catalysed by allantoate deiminase: Q786_02600.
  (S)-Ureidoglycine <=> (S)-Ureidoglycolate. (S)-Ureidoglycine + H2O <=> (S)-Ureidoglycolate + Ammonia (R05554, EC 3.5.3.26). Catalysed by (S)-ureidoglycine aminohydrolase: Q786_02595.
  (S)-Ureidoglycolate <=> Urea. (S)-Ureidoglycolate <=> Glyoxylate + Urea (R00776, EC 4.3.2.3). Catalysed by ureidoglycolate lyase: Q786_02545.
  HCO3- <=> CO2. HCO3- + H+ <=> CO2 + H2O (R10092, EC 4.2.1.1). Catalysed by carbonic anhydrase: Q786_00905.
  (S)-Ureidoglycolate <=> Oxalureate. (S)-Ureidoglycolate + NAD+ <=> Oxalureate + NADH + H+ (R02935, EC 1.1.1.350). Catalysed by ureidoglycolate dehydrogenase (NAD+): Q786_02605.
  (S)-Ureidoglycolate <=> Oxalureate. (S)-Ureidoglycolate + NADP+ <=> Oxalureate + NADPH + H+ (R02936, EC 1.1.1.154). Catalysed by ureidoglycolate dehydrogenase (NAD+): Q786_02605.
  Starch <=> Dextrin. Starch <=> Dextrin + Maltose (R02112, EC 3.2.1.1). Catalysed by alpha-amylase: Q786_05395, malS (Q786_17900).
  Maltodextrin <=> Maltose. Maltodextrin + H2O <=> Maltose (R11262, EC 3.2.1.1). Catalysed by alpha-amylase: Q786_05395, malS.
  Maltose <=> D-Glucose. Maltose + H2O <=> 2 D-Glucose (R00028, EC 3.2.1.20). Catalysed by alpha-glucosidase: Q786_01975.
  Maltose <=> D-Glucose. Amylose + n D-Glucose <=> n Maltose (R05196, EC 2.4.1.25). Catalysed by 4-alpha-glucanotransferase: malQ.
  O-Acetyl-L-serine <=> S-Sulfo-L-cysteine. O-Acetyl-L-serine + Thiosulfate <=> S-Sulfo-L-cysteine + Acetate (R03132, EC 2.5.1.144). Catalysed by S-sulfo-L-cysteine synthase (O-acetyl-L-serine-dependent): cysM (Q786_12060).
  Naringenin <=> Naringenin 7-O-beta-D-glucoside. Naringenin 7-O-beta-D-glucoside + H2O <=> Naringenin + beta-D-Glucose (R13081, EC 3.2.1.21). Catalysed by beta-glucosidase: Q786_10750.
  N-Acetylneuraminate <=> N-Acetyl-D-mannosamine. N-Acetylneuraminate <=> N-Acetyl-D-mannosamine + Pyruvate (R01811, EC 4.1.3.3). Catalysed by N-acetylneuraminate lyase: Q786_16285.
  (S)-4-Hydroxymandelonitrile <=> Dhurrin. Dhurrin + H2O <=> (S)-4-Hydroxymandelonitrile + beta-D-Glucose (R10035, EC 3.2.1.21). Catalysed by beta-glucosidase: Q786_10750.
  N-Acylsphingosine <=> Glucosylceramide. Glucosylceramide + H2O <=> D-Glucose + N-Acylsphingosine (R01498, EC 3.2.1.45). Catalysed by glucosylceramidase: Q786_21810.
  Galactosylceramide <=> Sulfatide. Sulfatide + H2O <=> Galactosylceramide + Sulfate (R04856, EC 3.1.6.1). Catalysed by arylsulfatase: Q786_00175.
  Reduced FMN <=> Prenylated FMNH2. Dimethylallyl phosphate + Reduced FMN <=> Prenylated FMNH2 + Orthophosphate (R11225, EC 2.5.1.129). Catalysed by flavin prenyltransferase: Q786_11630, Q786_14075.
  2-Hydroxyhepta-2,4-dienedioate <=> 2,4-Dihydroxyhept-2-enedioate. 2-Hydroxyhepta-2,4-dienedioate + H2O <=> 2,4-Dihydroxyhept-2-enedioate (R06897, EC 4.2.1.-). Catalysed by 2-oxo-hept-3-ene-1,7-dioate hydratase: Q786_04940.
  2-Oxohept-3-enedioate <=> 2,4-Dihydroxyhept-2-enedioate. 2-Oxohept-3-enedioate + H2O <=> 2,4-Dihydroxyhept-2-enedioate (R04132, EC 4.2.1.-). Catalysed by 2-oxo-hept-3-ene-1,7-dioate hydratase: Q786_04940.
  L-Ribulose 5-phosphate <=> L-Ribulose. ATP + L-Ribulose <=> ADP + L-Ribulose 5-phosphate (R02439, EC 2.7.1.16). Catalysed by L-ribulokinase: Q786_00515.
  S-(Hydroxymethyl)glutathione <=> S-Formylglutathione. S-(Hydroxymethyl)glutathione + NAD+ <=> S-Formylglutathione + NADH + H+ (R06983, EC 1.1.1.284). Catalysed by S-(hydroxymethyl)glutathione dehydrogenase / alcohol dehydrogenase: Q786_07070.
  S-Formylglutathione <=> Formate. S-Formylglutathione + H2O <=> Formate + Glutathione (R00527, EC 3.1.2.12). Catalysed by S-formylglutathione hydrolase: Q786_10890.
  Trimethylamine <=> Trimethylamine N-oxide. Trimethylamine + 2 Ferricytochrome c + H2O <=> Trimethylamine N-oxide + 2 Ferrocytochrome c + 2 H+ (R02560, EC 1.7.2.3). Catalysed by trimethylamine-N-oxide reductase (cytochrome c): Q786_18750.
  Molybdoenzyme molybdenum cofactor <=> Guanylyl molybdenum cofactor. Molybdoenzyme molybdenum cofactor + GTP <=> Guanylyl molybdenum cofactor + Diphosphate (R11581, EC 2.7.7.77). Catalysed by molybdenum cofactor guanylyltransferase: mobA (Q786_19580).
  5-Oxoproline <=> L-Glutamate. ATP + 5-Oxoproline + 2 H2O <=> ADP + Orthophosphate + L-Glutamate (R00251, EC 3.5.2.9). Catalysed by 5-oxoprolinase (ATP-hydrolysing) subunit A: Q786_03520; 5-oxoprolinase (ATP-hydrolysing) subunit B: Q786_03510; 5-oxoprolinase (ATP-hydrolysing) subunit C: Q786_03515.
  Propanoate <=> Propanoyl-CoA. ATP + Propanoate + CoA <=> AMP + Diphosphate + Propanoyl-CoA (R00925, EC 6.2.1.1, 6.2.1.17). Catalysed by acetyl-CoA synthetase: Q786_20985; propionyl-CoA synthetase: prpE (Q786_01820).
  Propanoate <=> Propanoyl phosphate. ATP + Propanoate <=> ADP + Propanoyl phosphate (R01353, EC 2.7.2.1, 2.7.2.15). Catalysed by acetate kinase: Q786_11530; propionate kinase: Q786_15815; propionate kinase: Q786_10155.
  D-Tagatose 6-phosphate <=> D-Tagatose 1,6-bisphosphate. D-Tagatose 6-phosphate + ATP <=> D-Tagatose 1,6-bisphosphate + ADP (R03236, EC 2.7.1.11). Catalysed by 6-phosphofructokinase 1: Q786_19950; 6-phosphofructokinase 2: Q786_08625.
  D-Tagatose 1,6-bisphosphate <=> D-Glyceraldehyde 3-phosphate. D-Tagatose 1,6-bisphosphate <=> Glycerone phosphate + D-Glyceraldehyde 3-phosphate (R01069, EC 4.1.2.40). Catalysed by tagatose 1,6-diphosphate aldolase GatY/KbaY: gatY (Q786_15860); D-tagatose-1,6-bisphosphate aldolase subunit GatZ/KbaZ: Q786_15865.
  D-Tagatose 6-phosphate <=> D-Tagatose 1,6-bisphosphate. CTP + D-Tagatose 6-phosphate <=> CDP + D-Tagatose 1,6-bisphosphate (R03237, EC 2.7.1.11). Catalysed by 6-phosphofructokinase 1: Q786_19950; 6-phosphofructokinase 2: Q786_08625.
  D-Tagatose 6-phosphate <=> D-Tagatose 1,6-bisphosphate. UTP + D-Tagatose 6-phosphate <=> UDP + D-Tagatose 1,6-bisphosphate (R03238, EC 2.7.1.11). Catalysed by 6-phosphofructokinase 1: Q786_19950; 6-phosphofructokinase 2: Q786_08625.
  D-Tagatose 6-phosphate <=> D-Tagatose 1,6-bisphosphate. ITP + D-Tagatose 6-phosphate <=> IDP + D-Tagatose 1,6-bisphosphate (R03239, EC 2.7.1.11). Catalysed by 6-phosphofructokinase 1: Q786_19950; 6-phosphofructokinase 2: Q786_08625.
  myo-Inositol 4-phosphate <=> myo-Inositol. myo-Inositol 4-phosphate + H2O <=> myo-Inositol + Orthophosphate (R01186, EC 3.1.3.25). Catalysed by myo-inositol-1(or 4)-monophosphatase: Q786_12605.
  Glycerone <=> Glycerol. Glycerol + NAD+ <=> Glycerone + NADH + H+ (R01034, EC 1.1.1.6). Catalysed by glycerol dehydrogenase: gldA (Q786_17220), gldA (Q786_20175).
  4-Aminobutyraldehyde <=> 4-Aminobutanoate. 4-Aminobutyraldehyde + NAD+ + H2O <=> 4-Aminobutanoate + NADH + H+ (R02549, EC 1.2.1.19). Catalysed by aminobutyraldehyde dehydrogenase: Q786_07235.
  Putrescine <=> N-Acetylputrescine. Acetyl-CoA + Putrescine <=> CoA + N-Acetylputrescine (R01154, EC 2.3.1.57). Catalysed by diamine N-acetyltransferase: Q786_07735.
  Putrescine <=> 4-Aminobutyraldehyde. Putrescine + 2-Oxoglutarate <=> 4-Aminobutyraldehyde + L-Glutamate (R01155, EC 2.6.1.82). Catalysed by putrescine aminotransferase: Q786_15695.
  3,4-Dihydroxymandelaldehyde <=> 3,4-Dihydroxyphenylethyleneglycol. 3,4-Dihydroxyphenylethyleneglycol + NAD+ <=> 3,4-Dihydroxymandelaldehyde + NADH + H+ (R04880, EC 1.1.1.1). Catalysed by alcohol dehydrogenase: Q786_19855; S-(hydroxymethyl)glutathione dehydrogenase / alcohol dehydrogenase: Q786_07070; acetaldehyde dehydrogenase / alcohol dehydrogenase: Q786_06445; alcohol dehydrogenase, propanol-preferring: adhP.
  Creatinine <=> N-Methylhydantoin. Creatinine + H2O <=> N-Methylhydantoin + Ammonia (R02922, EC 3.5.4.21). Catalysed by cytosine/creatinine deaminase: Q786_16260.
  L-Glutamate 5-semialdehyde <=> L-Glutamate. L-Glutamate 5-semialdehyde + NAD+ + H2O <=> L-Glutamate + NADH + H+ (R00245, EC 1.2.1.88). Catalysed by RHH-type transcriptional regulator, proline utilization regulon repressor / proline dehydrogenase / delta 1-pyrroline-5-carboxylate dehydrogenase: putA.
  3'-Phosphoadenylyl sulfate <=> Adenylyl sulfate. 3'-Phosphoadenylyl sulfate + H2O <=> Adenylyl sulfate + Orthophosphate (R00508, EC 3.1.3.7). Catalysed by 3'(2'), 5'-bisphosphate nucleotidase: Q786_21695.
  Galactitol <=> Galactitol 1-phosphate. Galactitol + Protein N(pi)-phospho-L-histidine <=> Galactitol 1-phosphate + Protein histidine (R05570, EC 2.7.1.200). Catalysed by galactitol PTS system EIIA component: Q786_07145, Q786_15870, Q786_18545; galactitol PTS system EIIB component: Q786_07160, Q786_15875, Q786_18540; galactitol PTS system EIIC component: Q786_07155, gatC (Q786_15880), gatC (Q786_18535).
  Galactitol 1-phosphate <=> D-Tagatose 6-phosphate. Galactitol 1-phosphate + NAD+ <=> D-Tagatose 6-phosphate + NADH + H+ (R05571, EC 1.1.1.251). Catalysed by galactitol-1-phosphate 5-dehydrogenase: Q786_15885.
  D-Galactose <=> D-Tagatose (R13545, EC 5.3.1.4). Catalysed by L-arabinose isomerase: Q786_00510.
  Raffinose <=> Sucrose. Raffinose + H2O <=> D-Galactose + Sucrose (R01103, EC 3.2.1.22). Catalysed by alpha-galactosidase: Q786_21105.
  Melibiose <=> D-Glucose. Melibiose + H2O <=> D-Galactose + D-Glucose (R01101, EC 3.2.1.22). Catalysed by alpha-galactosidase: Q786_21105.
  D-Gal alpha 1->6D-Gal alpha 1->6D-Glucose <=> D-Galactose. D-Gal alpha 1->6D-Gal alpha 1->6D-Glucose + H2O <=> D-Galactose + Melibiose (R05549, EC 3.2.1.22). Catalysed by alpha-galactosidase: Q786_21105.
  Raffinose <=> Stachyose. Stachyose + H2O <=> Raffinose + D-Galactose (R03634, EC 3.2.1.22). Catalysed by alpha-galactosidase: Q786_21105.
  sn-Glycerol 3-phosphate <=> Glycerone phosphate. sn-Glycerol 3-phosphate + NAD+ <=> Glycerone phosphate + NADH + H+ (R00842, EC 1.1.1.94). Catalysed by glycerol-3-phosphate dehydrogenase (NAD(P)+): Q786_18090.
  sn-Glycerol 3-phosphate <=> Glycerone phosphate. sn-Glycerol 3-phosphate + NADP+ <=> Glycerone phosphate + NADPH + H+ (R00844, EC 1.1.1.94). Catalysed by glycerol-3-phosphate dehydrogenase (NAD(P)+): Q786_18090.
  sn-Glycerol 3-phosphate <=> Glycerol. ATP + Glycerol <=> ADP + sn-Glycerol 3-phosphate (R00847, EC 2.7.1.30). Catalysed by glycerol kinase: glpK (Q786_20060).
  sn-Glycerol 3-phosphate <=> Glycerone phosphate. sn-Glycerol 3-phosphate + FAD <=> Glycerone phosphate + FADH2 (R00848, EC 1.1.5.3). Catalysed by glycerol-3-phosphate dehydrogenase: glpA (Q786_11260), glpD (Q786_17205); glycerol-3-phosphate dehydrogenase subunit B: Q786_11265; glycerol-3-phosphate dehydrogenase subunit C: glpC (Q786_11270).
  sn-Glycerol 3-phosphate <=> 1-Acyl-sn-glycerol 3-phosphate. Acyl phosphate + sn-Glycerol 3-phosphate <=> 1-Acyl-sn-glycerol 3-phosphate + Orthophosphate (R12241, EC 2.3.1.275). Catalysed by acyl phosphate:glycerol-3-phosphate acyltransferase: Q786_15635.
  1-Organyl-2-lyso-sn-glycero-3-phosphocholine <=> 1-Radyl-2-acyl-sn-glycero-3-phosphocholine. 1-Radyl-2-acyl-sn-glycero-3-phosphocholine + H2O <=> 1-Organyl-2-lyso-sn-glycero-3-phosphocholine + Carboxylate (R07387, EC 3.1.1.4). Catalysed by phospholipase A1/A2: Q786_19395.
  1,2-Diacyl-sn-glycerol <=> Phosphatidate. ATP + 1,2-Diacyl-sn-glycerol <=> ADP + Phosphatidate (R02240, EC 2.7.1.107). Catalysed by diacylglycerol kinase (ATP): Q786_20785.
  N-Acetyl-D-glucosamine 6-phosphate <=> D-Glucosamine 6-phosphate. N-Acetyl-D-glucosamine 6-phosphate + H2O <=> D-Glucosamine 6-phosphate + Acetate (R02059, EC 3.5.1.25). Catalysed by N-acetylglucosamine-6-phosphate deacetylase: nagA (Q786_03360).
  N-Acetyl-D-glucosamine 6-phosphate <=> N-Acetyl-D-mannosamine 6-phosphate (R02087, EC 5.1.3.9). Catalysed by N-acylglucosamine-6-phosphate 2-epimerase: Q786_16275.
  N-Acetyl-D-glucosamine 6-phosphate <=> N-Acetylmuramic acid 6-phosphate. (R)-Lactate + N-Acetyl-D-glucosamine 6-phosphate <=> N-Acetylmuramic acid 6-phosphate + H2O (R08555, EC 4.2.1.126). Catalysed by N-acetylmuramic acid 6-phosphate etherase: Q786_12725.
  Ethylene glycol <=> Glycolaldehyde. Ethylene glycol + NAD+ <=> Glycolaldehyde + NADH + H+ (R01781, EC 1.1.1.77). Catalysed by lactaldehyde reductase: Q786_14370.
  Lactosylceramide <=> Globotriaosylceramide. H2O + Globotriaosylceramide <=> D-Galactose + Lactosylceramide (R05961, EC 3.2.1.22). Catalysed by alpha-galactosidase: Q786_21105.
  5-Dehydro-4-deoxy-D-glucuronate <=> (4S)-4,6-Dihydroxy-2,5-dioxohexanoate (R04383, EC 5.3.1.17). Catalysed by 4-deoxy-L-threo-5-hexosulose-uronate ketol-isomerase: Q786_14600.
  Ethanolamine <=> Acetaldehyde. Ethanolamine <=> Acetaldehyde + Ammonia (R00749, EC 4.3.1.7). Catalysed by ethanolamine ammonia-lyase large subunit: Q786_12150; ethanolamine ammonia-lyase small subunit: Q786_12145; ethanolamine utilization protein EutA: eutA (Q786_12155).
  CDP-diacylglycerol <=> Phosphatidylglycerophosphate. CDP-diacylglycerol + sn-Glycerol 3-phosphate <=> CMP + Phosphatidylglycerophosphate (R01801, EC 2.7.8.5). Catalysed by CDP-diacylglycerol---glycerol-3-phosphate 3-phosphatidyltransferase: Q786_05485.
  Phosphatidylglycerophosphate <=> Phosphatidylglycerol. Phosphatidylglycerophosphate + H2O <=> Phosphatidylglycerol + Orthophosphate (R02029, EC 3.1.3.27). Catalysed by phosphatidylglycerophosphatase A: Q786_02060; phosphatidylglycerophosphatase B: Q786_06645.
  Cardiolipin <=> Phosphatidylglycerol. 2 Phosphatidylglycerol <=> Cardiolipin + Glycerol (R07390, EC 2.7.8.-). Catalysed by cardiolipin synthase A/B: Q786_03940, cls (Q786_06490).
  Cardiolipin <=> Phosphatidylglycerol. Phosphatidylglycerol + Phosphatidylethanolamine <=> Cardiolipin + Ethanolamine (R11062, EC 2.7.8.-). Catalysed by cardiolipin synthase C: Q786_09520.
  D-Glucose 6-phosphate <=> D-Glucose. ATP + D-Glucose <=> ADP + D-Glucose 6-phosphate (R00299, EC 2.7.1.2). Catalysed by glucokinase: glk.
  D-Glucose 6-phosphate <=> D-Fructose 6-phosphate (R00771, EC 5.3.1.9). Catalysed by glucose-6-phosphate isomerase: pgi.
  D-Ornithine <=> Putrescine. D-Ornithine <=> Putrescine + CO2 (R12304, EC 4.1.1.116). Catalysed by D-ornithine/D-lysine decarboxylase: Q786_11650.
  Glutathione <=> Cys-Gly. Glutathione + H2O <=> Cys-Gly + L-Glutamate (R00494, EC 3.4.19.13). Catalysed by gamma-glutamyltranspeptidase / glutathione hydrolase: ggt (Q786_17335).
  Cys-Gly <=> Glycine + L-Cysteine. Cys-Gly + H2O <=> L-Cysteine + Glycine (R00899, EC 3.4.11.1, 3.4.11.2, 3.4.11.23, 3.4.13.-). Catalysed by leucyl aminopeptidase: Q786_22060; aminopeptidase N: pepN (Q786_04700); dipeptidase D: Q786_01565; PepB aminopeptidase: Q786_12555.
  Glutathione <=> (5-L-Glutamyl)-L-amino acid. Glutathione + L-Amino acid <=> Cys-Gly + (5-L-Glutamyl)-L-amino acid (R01262, EC 2.3.2.2). Catalysed by gamma-glutamyltranspeptidase / glutathione hydrolase: ggt.
  Glutathione <=> R-S-Glutathione. RX + Glutathione <=> Halide + R-S-Glutathione (R03522, EC 2.5.1.18). Catalysed by glutathione S-transferase: Q786_04170, Q786_08000, Q786_11590, Q786_20940.
  R-S-Glutathione <=> R-S-Cysteinylglycine. R-S-Glutathione + H2O <=> R-S-Cysteinylglycine + L-Glutamate (R03916, EC 2.3.2.2). Catalysed by gamma-glutamyltranspeptidase / glutathione hydrolase: ggt.
  R-S-Cysteinylglycine <=> S-Substituted L-cysteine. R-S-Cysteinylglycine + H2O <=> S-Substituted L-cysteine + Glycine (R04951, EC 3.4.11.1, 3.4.11.2, 3.4.11.23, 3.4.13.-). Catalysed by leucyl aminopeptidase: Q786_22060; aminopeptidase N: pepN; dipeptidase D: Q786_01565; PepB aminopeptidase: Q786_12555.
  Glutathione disulfide <=> Glutathione. 2 Glutathione + NADP+ <=> Glutathione disulfide + NADPH + H+ (R00115, EC 1.8.1.7). Catalysed by glutathione reductase (NADPH): Q786_17565.
  Glutathione disulfide <=> Glutathione. Hydrogen peroxide + 2 Glutathione <=> Glutathione disulfide + 2 H2O (R00274, EC 1.11.1.9). Catalysed by glutathione peroxidase: btuE (Q786_08550).
  Tetrathionate <=> Thiosulfate. Tetrathionate + 2 e- <=> 2 Thiosulfate (R10150). Catalysed by tetrathionate reductase subunit A: Q786_08340; tetrathionate reductase subunit B: Q786_08330; tetrathionate reductase subunit C: Q786_08335.
  L-Fucose <=> L-Fuculose (R03163, EC 5.3.1.25, 5.3.1.3). Catalysed by L-fucose/D-arabinose isomerase: fucI (Q786_14385).
  L-Fuculose <=> L-Fuculose 1-phosphate. ATP + L-Fuculose <=> ADP + L-Fuculose 1-phosphate (R03241, EC 2.7.1.51). Catalysed by L-fuculokinase: Q786_14390.
  L-Fuculose 1-phosphate <=> Glycerone phosphate. L-Fuculose 1-phosphate <=> Glycerone phosphate + (S)-Lactaldehyde (R02262, EC 4.1.2.17). Catalysed by L-fuculose-phosphate aldolase: Q786_14375.
  Peptide <=> L-Proline. Peptide + H2O <=> L-Proline + Peptide (R00135, EC 3.4.11.5). Catalysed by proline iminopeptidase: Q786_08355.
  (R,R)-Tartaric acid <=> Oxaloacetate. (R,R)-Tartaric acid <=> Oxaloacetate + H2O (R00339, EC 4.2.1.32). Catalysed by L(+)-tartrate dehydratase alpha subunit: Q786_16360; L(+)-tartrate dehydratase beta subunit: Q786_16355.
  4-Hydroxy-2-oxoglutarate <=> Glyoxylate. 4-Hydroxy-2-oxoglutarate <=> Pyruvate + Glyoxylate (R00470, EC 4.1.3.42). Catalysed by 2-dehydro-3-deoxyphosphogluconate aldolase / (4S)-4-hydroxy-2-oxoglutarate aldolase: Q786_05780.
  L-Asparagine <=> L-Aspartate. ATP + L-Aspartate + Ammonia <=> AMP + Diphosphate + L-Asparagine (R00483, EC 6.3.1.1). Catalysed by aspartate--ammonia ligase: Q786_19005.
  L-Asparagine <=> L-Aspartate. L-Asparagine + H2O <=> L-Aspartate + Ammonia (R00485, EC 3.5.1.1). Catalysed by L-asparaginase: ansA (Q786_08785), ansB (Q786_15055), Q786_17570; L-asparaginase / beta-aspartyl-peptidase: Q786_04130.
  L-Asparagine <=> L-Aspartate. ATP + L-Aspartate + L-Glutamine + H2O <=> AMP + Diphosphate + L-Asparagine + L-Glutamate (R00578, EC 6.3.5.4). Catalysed by asparagine synthase (glutamine-hydrolysing): asnB (Q786_03345).
  ITP <=> IDP. ITP + H2O <=> IDP + Orthophosphate (R00719, EC 3.6.1.73). Catalysed by inosine/xanthosine triphosphatase: yjjX (Q786_22700).
  ITP <=> IMP. ITP + H2O <=> IMP + Diphosphate (R00720, EC 3.6.1.66). Catalysed by XTP/dITP diphosphohydrolase: Q786_15040; nucleoside triphosphate diphosphatase: mazG.
  ITP <=> IDP. ATP + IDP <=> ADP + ITP (R00722, EC 2.7.4.6). Catalysed by nucleoside-diphosphate kinase: Q786_12500.
  Ethanol <=> Acetaldehyde. Ethanol + NADP+ <=> Acetaldehyde + NADPH + H+ (R00746, EC 1.1.1.2). Catalysed by alcohol/geraniol dehydrogenase (NADP+): Q786_22100.
  Ethanol <=> Acetaldehyde. Ethanol + NAD+ <=> Acetaldehyde + NADH + H+ (R00754, EC 1.1.1.1). Catalysed by alcohol dehydrogenase: Q786_19855; S-(hydroxymethyl)glutathione dehydrogenase / alcohol dehydrogenase: Q786_07070; alcohol dehydrogenase: Q786_12165; acetaldehyde dehydrogenase / alcohol dehydrogenase: Q786_06445; alcohol dehydrogenase, propanol-preferring: adhP.
  D-Sorbitol <=> D-Fructose. D-Sorbitol + NAD+ <=> D-Fructose + NADH + H+ (R00875, EC 1.1.1.14). Catalysed by L-iditol 2-dehydrogenase: Q786_21240, Q786_21250.
  D-Ribose <=> D-Ribose 5-phosphate. ATP + D-Ribose <=> ADP + D-Ribose 5-phosphate (R01051, EC 2.7.1.15). Catalysed by ribokinase: Q786_18595, Q786_19045.
  ADP-ribose <=> D-Ribose 5-phosphate. ADP-ribose + H2O <=> AMP + D-Ribose 5-phosphate (R01054, EC 3.6.1.13, 3.6.1.-). Catalysed by ADP-ribose diphosphatase: nudF (Q786_15510); ADP compounds hydrolase: nudE (Q786_17050).
  Butanal <=> Butanoyl-CoA. Butanal + CoA + NAD+ <=> Butanoyl-CoA + NADH + H+ (R01172, EC 1.2.1.10). Catalysed by acetaldehyde dehydrogenase / alcohol dehydrogenase: Q786_06445.
  2-Oxosuccinamate <=> Oxaloacetate. 2-Oxosuccinamate + H2O <=> Oxaloacetate + Ammonia (R00348, EC 3.5.1.3). Catalysed by omega-amidase: Q786_01525.
  Acyl-[acyl-carrier protein] <=> trans-2,3-Dehydroacyl-[acyl-carrier protein]. Acyl-[acyl-carrier protein] + NADP+ <=> trans-2,3-Dehydroacyl-[acyl-carrier protein] + NADPH + H+ (R01404, EC 1.3.1.10). Catalysed by enoyl-[acyl-carrier protein] reductase I: Q786_06700.
  5-Methylcytosine <=> Thymine. 5-Methylcytosine + H2O <=> Thymine + Ammonia (R01411, EC 3.5.4.1). Catalysed by cytosine/creatinine deaminase: Q786_16260.
  2-Dehydro-3-deoxy-D-xylonate <=> Pyruvate. 2-Dehydro-3-deoxy-D-xylonate <=> Pyruvate + Glycolaldehyde (R01782, EC 4.1.2.28). Catalysed by 2-dehydro-3-deoxy-D-pentonate aldolase: Q786_17235.
  D-Xylose <=> D-Xylulose (R01432, EC 5.3.1.5). Catalysed by xylose isomerase: Q786_17885.
  Cob(I)alamin <=> Cobamide coenzyme. ATP + Cob(I)alamin <=> Triphosphate + Cobamide coenzyme (R01492, EC 2.5.1.154, 2.5.1.17). Catalysed by ethanolamine utilization cobalamin adenosyltransferase: Q786_12195; cob(I)alamin adenosyltransferase: Q786_06595.
  Deoxycytidine <=> dCMP. dCMP + H2O <=> Deoxycytidine + Orthophosphate (R01664, EC 3.1.3.5, 3.1.3.89, 3.1.3.-). Catalysed by 5'-nucleotidase: Q786_03350; 5'/3'-nucleotidase: surE; 5'-deoxynucleotidase: Q786_11505; pyrimidine 5'-nucleotidase: Q786_22575; 5'-nucleotidase / UDP-sugar diphosphatase: ushA.
  Butanoic acid <=> Butanoyl-CoA. Butanoyl-CoA + Acetate <=> Butanoic acid + Acetyl-CoA (R01179, EC 2.8.3.8). Catalysed by acetate CoA-transferase: Q786_08465.
  Pyridoxal <=> Pyridoxamine. Pyridoxamine + H2O + Oxygen <=> Pyridoxal + Ammonia + Hydrogen peroxide (R01710, EC 1.4.3.5). Catalysed by pyridoxamine 5'-phosphate oxidase: Q786_08015.
  Pyridoxal <=> Pyridoxine. Pyridoxine + Oxygen <=> Pyridoxal + Hydrogen peroxide (R01711, EC 1.4.3.5). Catalysed by pyridoxamine 5'-phosphate oxidase: Q786_08015.
  (R)-S-Lactoylglutathione <=> (R)-Lactate. (R)-S-Lactoylglutathione + H2O <=> Glutathione + (R)-Lactate (R01736, EC 3.1.2.6). Catalysed by hydroxyacylglutathione hydrolase: Q786_01365, Q786_04660.
  2-Keto-D-gluconic acid <=> D-Gluconic acid. D-Gluconic acid + NADP+ <=> 2-Keto-D-gluconic acid + NADPH + H+ (R01739, EC 1.1.1.215). Catalysed by glyoxylate/hydroxypyruvate/2-ketogluconate reductase: Q786_17810.
  O-Acetyl-L-homoserine <=> L-Homoserine. Acetyl-CoA + L-Homoserine <=> CoA + O-Acetyl-L-homoserine (R01776, EC 2.3.1.31). Catalysed by homoserine O-succinyltransferase/O-acetyltransferase: Q786_20485.
  Quinate <=> 3-Dehydroquinate. Quinate + NAD+ <=> 3-Dehydroquinate + NADH + H+ (R01872, EC 1.1.1.282). Catalysed by quinate/shikimate dehydrogenase: Q786_08455.
  Glutathionylspermidine <=> Spermidine + Glutathione. ATP + Glutathione + Spermidine <=> ADP + Orthophosphate + Glutathionylspermidine (R01917, EC 6.3.1.8). Catalysed by glutathionylspermidine amidase/synthetase: Q786_15245.

Name of this pathway: Metabolic pathways - Salmonella enterica subsp. enterica serovar Agona 24249
KEGG pathway sens01100
